Vitamins and Cofactor Biosynthesis in Synechococcus elongatus PCC 7942 = FACHB-805
Subsystem of iMS837_LA_annotated (SBGlab/GEM-Synechococcus-elongatus-PCC-7942-iMS837), a genome-scale metabolic model of Synechococcus elongatus PCC 7942 = FACHB-805. It holds 3 reactions and 2 genes.
The model file names no subsystems; reactions are grouped by the subsystem or pathway that their identifiers have in BiGG, VMH, KEGG or MetaCyc, so a group may be only a fragment of its pathway.

1. Adenosylcobyric acid:(R)-1-aminopropan-2-yl phosphate ligase (ADCPS2), EC 6.3.1.10
   Adenosyl cobyrinate hexaamide + D-1-Aminopropan-2-ol O-phosphate + ATP => Adenosyl cobinamide phosphate + ADP + H+ + Orthophosphate  (cytosol)
   Genes: Synpcc7942_1441

2. Protoporphyrinogen oxidase (aerobic) (PPPGO2)
   3 Oxygen + Protoporphyrinogen IX => 3 H2O2 + Protoporphyrin  (cytosol)
   Genes: Synpcc7942_0849

3. Cob(II)yrinic acid a,c-diamide reductase (CYRDAR)
   2 Cob(II)yrinate a,c diamide + NADH <=> 2 Cob(I)yrinate a,c diamide + H+ + NAD+  (cytosol)